One subsystem of AGORA2 Clostridium botulinum Bf, a genome-scale metabolic model of Clostridium botulinum Bf, version 2.01: 15 reactions and 15 genes.

1. Cytosine Deaminase, EC 3.5.4.1
   cytosine + Water + proton -> Ammonium + uracil  (cytosol)
   Genes: g.1519.peg.1227

2. Dihydrouracil Dehydrogenase (NADP), EC 1.3.1.2
   5,6-dihydrouracil + Nicotinamide adenine dinucleotide phosphate <-> proton + Nicotinamide adenine dinucleotide phosphate - reduced + uracil  (cytosol)
   Genes: g.1519.peg.2180

3. Pyrimidine-Nucleoside Phosphorylase (Uracil), EC 2.4.2.2, 2.4.2.3
   hydrogenphosphate + Uridine <-> alpha-D-Ribose 1-phosphate + uracil  (cytosol)
   Genes: g.1519.peg.2983

4. pyrimidine nucleoside phosphorylase cytosine, EC 2.4.2.2
   cytosine + alpha-D-Ribose 1-phosphate <-> Cytidine + hydrogenphosphate  (cytosol)
   Genes: g.1519.peg.2983

5. Cytidine Deaminase, EC 3.5.4.5
   Cytidine + Water + proton -> Ammonium + Uridine  (cytosol)
   Genes: ((g.1519.peg.3279 or g.1519.peg.3197 or g.1519.peg.3727)) or ((g.1519.peg.61))

6. dCMP deaminase irreversible
   dCMP + Water + proton -> dUMP + Ammonium  (cytosol)
   Genes: g.1519.peg.463

7. 5-Nucleotidase (dUMP), EC 3.1.3.5, 3.1.3.89
   dUMP + Water -> Deoxyuridine + hydrogenphosphate  (cytosol)
   Genes: g.1519.peg.3140

8. dCTP aminohydrolase (dUMP-forming)
   dCTP + 2 Water -> dUMP + Ammonium + Diphosphate  (cytosol)
   Genes: g.1519.peg.3727 or g.1519.peg.3279 or g.1519.peg.3197

9. Deoxycytidine Deaminase, EC 3.5.4.5
   Deoxycytidine + Water + proton -> Deoxyuridine + Ammonium  (cytosol)
   Genes: ((g.1519.peg.3279 or g.1519.peg.3197 or g.1519.peg.3727)) or ((g.1519.peg.61))

10. Dihydropyrimidinase (5, 6-Dihydrouracil), EC 3.5.2.2
   5,6-dihydrouracil + Water -> N-carbamoyl-beta-alaninate + proton  (cytosol)
   Genes: g.1519.peg.2539 or g.1519.peg.1457

11. Dihydropyrimidinase (Dihydrothymine), EC 3.5.2.2
   5,6-dihydrothymine + Water -> 3-Ureidoisobutyrate + proton  (cytosol)
   Genes: g.1519.peg.1457 or g.1519.peg.2539

12. Dihydrothymin Dehydrogenase (NADP), EC 1.3.1.2
   5,6-dihydrothymine + Nicotinamide adenine dinucleotide phosphate <-> proton + Nicotinamide adenine dinucleotide phosphate - reduced + Thymine  (cytosol)
   Genes: g.1519.peg.2180

13. DUTP Diphosphatase, EC 3.6.1.-, 3.6.1.23, 3.6.1.9
   dUTP + Water -> dUMP + proton + Diphosphate  (cytosol)
   Genes: ((g.1519.peg.618)) or ((g.1519.peg.3152 or g.1519.peg.2676))

14. 5-Methylcytosine aminohydrolase, EC 3.5.4.1
   5-Methylcytosine + Water + proton -> Ammonium + Thymine  (cytosol)
   Genes: g.1519.peg.1227

15. P1,P4-Bis(5-nucleosyl)-tetraphosphate nucleotidohydrolase, EC 3.6.1.17
   Water + P1,P4-Bis(5-uridyl) tetraphosphate; UppppU <-> 2 proton + UMP + UTP  (cytosol)
   Genes: g.1519.peg.2775

Genes: g.1519.peg.1227, g.1519.peg.3279, g.1519.peg.3197, g.1519.peg.3727, g.1519.peg.61, g.1519.peg.463, g.1519.peg.2539, g.1519.peg.1457, g.1519.peg.2180, g.1519.peg.618, g.1519.peg.3152, g.1519.peg.2676, g.1519.peg.3140, g.1519.peg.2983, g.1519.peg.2775

Subsystem: Pyrimidine catabolism